A KEGG organism pathway
Organism: Staphylococcus aureus subsp. aureus VC40 (Prokaryotes > Bacteria > Bacilli > Staphylococcus)
Derived from the reference map by orthology, which does not show that the pathway is active here.

[Genes]
  SAVC_10940: amino acid ABC transporter amino acid-binding protein [K02424]
  SAVC_07055: RNA polymerase sigma factor RpoD [K03086]

Name of this pathway: Flagellar assembly - Staphylococcus aureus subsp. aureus VC40
KEGG pathway suv02040
Class: Cellular Processes > Cell motility
